A KEGG organism pathway
Organism: Marinobacter nauticus VT8 (Prokaryotes > Bacteria > other Gammaproteobacteria > Marinobacter)
Genes are placed on KEGG's reference pathway by orthology. The organism may not use every step.

Reaction sequence 1:
Step 1: Phosphatidate => CDP-diacylglycerol. CTP + Phosphatidate <=> Diphosphate + CDP-diacylglycerol (R01799, EC 2.7.7.41). Catalysed by phosphatidate cytidylyltransferase: Maqu_2543.
Step 2: CDP-diacylglycerol => Phosphatidylserine. CDP-diacylglycerol + L-Serine <=> CMP + Phosphatidylserine (R01800, EC 2.7.8.8). Catalysed by CDP-diacylglycerol---serine O-phosphatidyltransferase: Maqu_0885.
Step 3: Phosphatidylserine => Phosphatidylethanolamine. Phosphatidylserine <=> Phosphatidylethanolamine + CO2 (R02055, EC 4.1.1.65). Catalysed by phosphatidylserine decarboxylase: Maqu_2780.

Further reactions:
- Phosphatidylcholine => 1-Acyl-sn-glycero-3-phosphocholine. Phosphatidylcholine + H2O <=> 1-Acyl-sn-glycero-3-phosphocholine + Fatty acid (R01315, EC 3.1.1.4). Catalysed by phospholipase A1/A2: Maqu_0459, Maqu_0625; TAG lipase / steryl ester hydrolase / phospholipase A2 / LPA acyltransferase: Maqu_1588.
- Phosphatidylcholine => 2-Acyl-sn-glycero-3-phosphocholine. Phosphatidylcholine + H2O <=> 2-Acyl-sn-glycero-3-phosphocholine + Fatty acid (R01316, EC 3.1.1.32). Catalysed by phospholipase A1/A2: Maqu_0459, Maqu_0625.
- sn-Glycero-3-phosphocholine => sn-Glycerol 3-phosphate + Choline. sn-Glycero-3-phosphocholine + H2O <=> Choline + sn-Glycerol 3-phosphate (R01030, EC 3.1.4.46). Catalysed by glycerophosphoryl diester phosphodiesterase: Maqu_1922, Maqu_3697.
- sn-Glycerol 3-phosphate <=> Glycerone phosphate. sn-Glycerol 3-phosphate + NAD+ <=> Glycerone phosphate + NADH + H+ (R00842, EC 1.1.1.94). Catalysed by glycerol-3-phosphate dehydrogenase (NAD(P)+): Maqu_1477.
- 1-Acyl-sn-glycerol 3-phosphate => Phosphatidate. Phosphatidate + CoA <=> 1-Acyl-sn-glycerol 3-phosphate + Acyl-CoA (R02241, EC 2.3.1.51). Catalysed by 1-acyl-sn-glycerol-3-phosphate acyltransferase: Maqu_3400, Maqu_3682; TAG lipase / steryl ester hydrolase / phospholipase A2 / LPA acyltransferase: Maqu_1588.
- sn-Glycerol 3-phosphate <=> Glycerone phosphate. sn-Glycerol 3-phosphate + NADP+ <=> Glycerone phosphate + NADPH + H+ (R00844, EC 1.1.1.94). Catalysed by glycerol-3-phosphate dehydrogenase (NAD(P)+): Maqu_1477.
- sn-Glycerol 3-phosphate <=> Glycerone phosphate. sn-Glycerol 3-phosphate + FAD <=> Glycerone phosphate + FADH2 (R00848, EC 1.1.5.3). Catalysed by glycerol-3-phosphate dehydrogenase: Maqu_1345, Maqu_1827.
- sn-Glycerol 3-phosphate => 1-Acyl-sn-glycerol 3-phosphate. sn-Glycerol 3-phosphate + Acyl-CoA <=> 1-Acyl-sn-glycerol 3-phosphate + CoA (R00851, EC 2.3.1.15). Catalysed by glycerol-3-phosphate O-acyltransferase: Maqu_2228.
- sn-Glycerol 3-phosphate => 1-Acyl-sn-glycerol 3-phosphate. Acyl phosphate + sn-Glycerol 3-phosphate <=> 1-Acyl-sn-glycerol 3-phosphate + Orthophosphate (R12241, EC 2.3.1.275). Catalysed by acyl phosphate:glycerol-3-phosphate acyltransferase: Maqu_0662.
- Phosphatidylserine => 2-Acyl-sn-glycero-3-phosphoserine. Phosphatidylserine + H2O <=> 2-Acyl-sn-glycero-3-phosphoserine + Fatty acid (R04034, EC 3.1.1.32). Catalysed by phospholipase A1/A2: Maqu_0459, Maqu_0625.
- Ethanolamine <=> Acetaldehyde. Ethanolamine <=> Acetaldehyde + Ammonia (R00749, EC 4.3.1.7). Catalysed by ethanolamine ammonia-lyase large subunit: Maqu_1240, Maqu_2941; ethanolamine ammonia-lyase small subunit: Maqu_1241, Maqu_2942; ethanolamine utilization protein EutA: Maqu_1239.
- Phosphatidylethanolamine => 1-Acyl-sn-glycero-3-phosphoethanolamine. Phosphatidylethanolamine + H2O <=> 1-Acyl-sn-glycero-3-phosphoethanolamine + Fatty acid (R02053, EC 3.1.1.4). Catalysed by phospholipase A1/A2: Maqu_0459, Maqu_0625; TAG lipase / steryl ester hydrolase / phospholipase A2 / LPA acyltransferase: Maqu_1588.
- sn-Glycero-3-phosphoethanolamine => Ethanolamine + sn-Glycerol 3-phosphate. sn-Glycero-3-phosphoethanolamine + H2O <=> Ethanolamine + sn-Glycerol 3-phosphate (R01470, EC 3.1.4.46). Catalysed by glycerophosphoryl diester phosphodiesterase: Maqu_1922, Maqu_3697.
- Phosphatidylethanolamine => 2-Acyl-sn-glycero-3-phosphoethanolamine. Phosphatidylethanolamine + H2O <=> 2-Acyl-sn-glycero-3-phosphoethanolamine + Fatty acid (R02054, EC 3.1.1.32). Catalysed by phospholipase A1/A2: Maqu_0459, Maqu_0625.
- CDP-diacylglycerol => Phosphatidylglycerophosphate. CDP-diacylglycerol + sn-Glycerol 3-phosphate <=> CMP + Phosphatidylglycerophosphate (R01801, EC 2.7.8.5). Catalysed by CDP-diacylglycerol---glycerol-3-phosphate 3-phosphatidyltransferase: Maqu_1193.
- Phosphatidylglycerophosphate => Phosphatidylglycerol. Phosphatidylglycerophosphate + H2O <=> Phosphatidylglycerol + Orthophosphate (R02029, EC 3.1.3.27). Catalysed by phosphatidylglycerophosphatase A: Maqu_0848.
- CDP-diacylglycerol + Phosphatidylglycerol => Cardiolipin. Phosphatidylglycerol + CDP-diacylglycerol <=> Cardiolipin + CMP (R02030, EC 2.7.8.41). Catalysed by cardiolipin synthase (CMP-forming): Maqu_0948.
- Phosphatidylglycerol => Cardiolipin. 2 Phosphatidylglycerol <=> Cardiolipin + Glycerol (R07390, EC 2.7.8.-). Catalysed by cardiolipin synthase A/B: Maqu_0505, Maqu_3392.
- Phosphatidylglycerol => Cardiolipin. Phosphatidylglycerol + Phosphatidylethanolamine <=> Cardiolipin + Ethanolamine (R11062, EC 2.7.8.-). Catalysed by cardiolipin synthase C: Maqu_2100, Maqu_3283.

The pathway described above: Glycerophospholipid metabolism - Marinobacter nauticus VT8
KEGG pathway maq00564
Class: Metabolism > Lipid metabolism

Modules complete in this genome:
- Phosphatidylethanolamine (PE) biosynthesis, PA => PS => PE (M00093)
